Lactobacillus casei KL1-Liu (Tjmoutinho/Lactobacillus): Drug metabolism - cytochrome P450
Organism: Lacticaseibacillus casei
3 reactions and 2 genes.
The model file names no subsystems; reactions are grouped by the subsystem or pathway that their identifiers have in BiGG, VMH, KEGG or MetaCyc, so a group may be only a fragment of its pathway.

1. 4-hydroxy-5-phenyltetrahydro-1,3-oxazin-2-one:NAD+ oxidoreductase (rxn11838_c), EC 1.1.1.1
   NAD + 4-Hydroxy-5-phenyltetrahydro-1,3-oxazin-2-one <=> NADH + H+ + 5-Phenyl-1,3-oxazinane-2,4-dione  (cytosol)
   Genes: 1582_._26_._peg_._1867 or 1582_._26_._peg_._311

2. alcophosphamide:NAD+ oxidoreductase (rxn11809_c), EC 1.1.1.1
   NADH + H+ + Aldophosphamide <=> NAD + Alcophosphamide  (cytosol)
   Genes: 1582_._26_._peg_._1867 or 1582_._26_._peg_._311

3. 2-phenyl-1,3-propanediol monocarbamate:NAD+ oxidoreductase (rxn11834_c), EC 1.1.1.1
   NAD + 2-Phenyl-1,3-propanediol monocarbamate <=> NADH + H+ + 3-Carbamoyl-2-phenylpropionaldehyde  (cytosol)
   Genes: 1582_._26_._peg_._1867 or 1582_._26_._peg_._311